Pantothenate and CoA biosynthesis in an organism or community that the file does not name
Subsystem of Tdel_harm (saranicolesousa/S4WC), a genome-scale metabolic model of an organism or community that the file does not name. It holds 8 reactions and 7 genes.
The model file names no subsystems; reactions are grouped by the subsystem or pathway that their identifiers have in BiGG, VMH, KEGG or MetaCyc, so a group may be only a fragment of its pathway.

reaction | equation | compartment | EC | gene rule | PMID
UF00062_C: (R)-Pantoate:NADP+ 2-oxidoreductase (1.1.1.169) | 2-dehydropantoate + H+ + NADPH(4-) -> NADP(3-) + (R)-pantoate | cytosol | 1.1.1.169 | CCE92535 | -
UF00868_C: pyruvate:pyruvate acetaldehydetransferase (decarboxylating) (2.2.1.6) | 2 pyruvate + 2 H+ -> (S)-2-acetolactate + CO2 | cytosol | 2.2.1.6 | CCE89548 | -
UF00868_M: pyruvate:pyruvate acetaldehydetransferase (decarboxylating) (2.2.1.6) | 2 pyruvate + 2 H+ -> (S)-2-acetolactate + CO2 | mitochondrion | 2.2.1.6 | CCE89548 | -
UF01331_C: ATP:pantothenate 4'-phosphotransferase (2.7.1.33) | ATP(4-) + (R)-pantothenate -> (R)-4'-phosphonatopantothenate(3-) + ADP(3-) + H+ | cytosol | 2.7.1.33 | CCE91574 | -
UF02368_C: (R)-4'-phosphopantothenate:L-cysteine ligase (ATP-utilizing) (6.3.2.51) | (R)-4'-phosphonatopantothenate(3-) + ATP(4-) + L-cysteine zwitterion -> N-[(R)-4-phosphonatopantothenoyl]-L-cysteinate(3-) + AMP(2-) + H+ + diphosphate(3-) | cytosol | 6.3.2.51 | CCE93602 | -
UF01895_C: N-[(R)-4'-Phosphopantothenoyl]-L-cysteine carboxy-lyase (4.1.1.36) | N-[(R)-4-phosphonatopantothenoyl]-L-cysteinate(3-) + H+ -> CO2 + D-pantetheine 4'-phosphate(2-) | cytosol | 4.1.1.36 | CCE90869 | -
UF01475_C: ATP:pantetheine-4'-phosphate adenylyltransferase (2.7.7.3) | ATP(4-) + H+ + D-pantetheine 4'-phosphate(2-) -> 3'-dephospho-CoA(2-) + diphosphate(3-) | cytosol | 2.7.7.3 | CCE93407 | -
UF01321_C: ATP:dephospho-CoA 3'-phosphotransferase (2.7.1.24) | ATP(4-) + 3'-dephospho-CoA(2-) -> ADP(3-) + coenzyme A(4-) + H+ | cytosol | 2.7.1.24 | CCE93339 | -